Fatty acid activation in Rhizobium selenitireducens ATCC BAA 1503
Subsystem of EMBL GEMs Rhizobium selenitireducens ATCC BAA 1503, a genome-scale metabolic model of Rhizobium selenitireducens ATCC BAA 1503. It holds 3 reactions and 1 gene.
The model file names no subsystems; reactions are grouped by the subsystem or pathway that their identifiers have in BiGG, VMH, KEGG or MetaCyc, so a group may be only a fragment of its pathway.

1. Fatty acid  CoA ligase  hexadecanoate (FACOAL160), EC 6.2.1.3
   ATP + CoA + Hexadecanoate (n-C16:0) -> AMP + Palmitoyl-CoA (n-C16:0CoA) + Diphosphate  (cytosol)
   Genes: WP_051438881.1

2. Fatty acid  CoA ligase  hexadecenoate (FACOAL161)
   ATP + CoA + Hexadecenoate (n-C16:1) -> AMP + Hexadecenoyl-CoA (n-C16:1CoA) + Diphosphate  (cytosol)
   Genes: WP_051438881.1

3. Fatty acid  CoA ligase  octadecenoate (FACOAL181)
   ATP + CoA + Octadecenoate (n-C18:1) -> AMP + Octadecenoyl-CoA (n-C18:1CoA) + Diphosphate  (cytosol)
   Genes: WP_051438881.1